Alternate Carbon Metabolism in an organism or community that the file does not name
Subsystem of Mergem of Model Exported from COBRA Toolbox translated to bigg (mergem v1.1.0) (felipeg210303/GEMcompare), a genome-scale metabolic model of an organism or community that the file does not name. It holds 24 reactions and 1 gene.
The model file names no subsystems; reactions are grouped by the subsystem or pathway that their identifiers have in BiGG, VMH, KEGG or MetaCyc, so a group may be only a fragment of its pathway.

1. Glycerol-3-phosphatase, EC 3.1.3.2, 3.1.3.21
   Glycerol 3-phosphate + H2O -> Glycerol + Phosphate  (cytoplasm)

2. Ribose 5-phosphate phosphatase
   H2O + Alpha-D-Ribose 5-phosphate -> Phosphate + D-Ribose  (cytoplasm)

3. 1,3-propanediol dehydrogenase
   3-Hydroxypropanal + H+ + Nicotinamide adenine dinucleotide phosphate - reduced <-> 1,3-Propanediol + Nicotinamide adenine dinucleotide phosphate  (cytoplasm)

4. Mannose 6-phosphate phosphatase
   H2O + D-Mannose 6-phosphate -> D-Mannose + Phosphate  (cytoplasm)

5. Mannonate oxidoreductase, EC 1.1.1.57
   D-Mannonate + Nicotinamide adenine dinucleotide <-> D-Fructuronate + H+ + Nicotinamide adenine dinucleotide - reduced  (cytoplasm)
   Genes: GAP

6. 2-Deoxy-5-Keto-D-gluconate kinase, EC 2.7.1.92
   ATP + 2-Deoxy-5-keto-D-gluconic acid -> ADP + 2-Deoxy-5-keto-D-gluconic acid 6-phosphate + H+  (cytoplasm)

7. Maltodextrin glucosidase (maltotetraose)
   H2O + Maltotetraose -> D-Glucose + Maltotriose  (cytoplasm)

8. Maltodextrin phosphorylase (maltoheptaose), EC 2.4.1.1
   Maltoheptaose + Phosphate <-> D-Glucose 1-phosphate + Maltohexaose  (cytoplasm)

9. Maltose trehalose isomerase, EC 5.4.99.16
   Trehalose <-> Maltose  (cytoplasm)

10. Chitobiose-6-phosphate hydrolase
   Chitobiose-6-phosphate + H2O -> N-Acetyl-D-glucosamine 6-phosphate + N-Acetyl-D-glucosamine  (cytoplasm)

11. N-acetylglucosamine-6-phosphate deacetylase, EC 3.5.1.25
   N-Acetyl-D-glucosamine 6-phosphate + H2O -> Acetate + D-Glucosamine 6-phosphate  (cytoplasm)

12. Allose 6-phosphate isomerase, EC 5.3.1.6
   D-Allose 6-phosphate <-> Allulose 6-phosphate  (cytoplasm)

13. 2-dehydro-3-deoxygluconokinase, EC 2.7.1.178, 2.7.1.45
   2-Dehydro-3-deoxy-D-gluconate + ATP -> 2-Dehydro-3-deoxy-D-gluconate 6-phosphate + ADP + H+  (cytoplasm)

14. Xylulokinase, EC 2.7.1.17
   ATP + D-Xylulose -> ADP + H+ + D-Xylulose 5-phosphate  (cytoplasm)

15. Rhamnulokinase, EC 2.7.1.5
   ATP + L-Rhamnulose -> ADP + H+ + L-Rhamnulose 1-phosphate  (cytoplasm)

16. Malate decarboxylating oxidoreductase (decarboxylating), EC 1.1.1.83
   D-Malate + Nicotinamide adenine dinucleotide -> CO2 + Nicotinamide adenine dinucleotide - reduced + Pyruvate  (cytoplasm)

17. Lyxose isomerase, EC 5.3.1.-
   L-Lyxose <-> L-Xylulose  (cytoplasm)

18. Mannitol-1-phosphate 5-dehydrogenase, EC 1.1.1.17
   D-Mannitol 1-phosphate + Nicotinamide adenine dinucleotide <-> D-Fructose 6-phosphate + H+ + Nicotinamide adenine dinucleotide - reduced  (cytoplasm)

19. Acyl-CoA dehydrogenase (pentanoyl-CoA)
   Flavin adenine dinucleotide oxidized + Pentanoyl-CoA <-> Flavin adenine dinucleotide reduced + Pent-2-enoyl-CoA  (cytoplasm)

20. Cellobiose hydrolase
   Cellobiose 6 phosphate + H2O -> D-Glucose 6-phosphate + D-Glucose  (cytoplasm)

21. 2-Inosose dehydratase, EC 4.2.1.44
   2-Inosose -> D-2,3-Diketo 4-deoxy-epi-inositol + H2O  (cytoplasm)

22. Galactitol-1-phosphate dehydrogenase, EC 1.1.1.251, 1.1.1.
   Galactitol 1-phosphate + Nicotinamide adenine dinucleotide <-> H+ + Nicotinamide adenine dinucleotide - reduced + D-Tagatose 6-phosphate  (cytoplasm)

23. Phosphofructokinase, EC 2.7.1.11, 2.7.1.144, 2.7.1.56
   ATP + D-Tagatose 6-phosphate -> ADP + H+ + D-Tagatose 1,6-biphosphate  (cytoplasm)

24. Glucarate dehydratase, EC 4.2.1.40
   D-Glucarate <-> 5-Dehydro-4-deoxy-D-glucarate + H2O  (cytoplasm)